Peptidoglycan biosynthesis in Bacillus amyloliquefaciens XH7
Subsystem of Path2Models BMID000000140388, a genome-scale metabolic model of Bacillus amyloliquefaciens XH7. It holds 14 reactions and 11 genes.
The model assigns no subsystems; reactions are grouped by the KEGG pathway of their KEGG reaction, so a group may be only a fragment of its pathway. Arrows are two-way because the pipeline did not curate directions.

- H(+) + UDP-N-acetylmuramoyl-L-alanyl-D-glutamyl-6-carboxy-L-lysyl-D-alanyl-D-alanine + ADP + phosphate ⇌ UDP-N-acetylmuramoyl-L-alanyl-D-gamma-glutamyl-meso-2,6-diaminoheptanedioate(4-) + ATP + D-alanyl-D-alanine in the intracellular. UDP-N-acetylmuramoyl-L-alanyl-D-glutamyl-meso-2,6-diaminoheptanedioate:D-alanyl-D-alanine ligase(ADP-forming) (EC 6.3.2.10, 6.3.2.15), encoded by BAXH7_00458.
- H(+) + D-alanyl-D-alanine + ADP + phosphate ⇌ 2 D-alanine zwitterion + ATP in the intracellular. D-alanine:D-alanine ligase (ADP-forming) (EC 6.3.2.4), encoded by BAXH7_00457.
- H(+) + ADP + UDP-N-acetyl-alpha-D-muramoyl-L-alanyl-gamma-D-glutamyl-L-lysyl-D-alanyl-D-alanine + phosphate ⇌ ATP + D-alanyl-D-alanine + UDP-N-acetylmuramoyl-L-alanyl-D-gamma-glutamyl-L-lysine(3-) in the intracellular. UDP-N-acetylmuramoyl-L-alanyl-D-glutamyl-L-lysine:alanyl-D-alanine ligase (ADP-forming) (EC 6.3.2.10), encoded by BAXH7_00458.
- H(+) + UDP-N-acetylmuramoyl-L-alanyl-D-gamma-glutamyl-meso-2,6-diaminoheptanedioate(4-) + ADP + phosphate ⇌ ATP + meso-2,6-diaminopimelic acid dizwitterion + UDP-N-acetylmuramoyl-L-alanyl-D-glutamate(4-) in the intracellular. UDP-N-acetylmuramoyl-L-alanyl-D-glutamate:(L)-meso-2,6-diaminoheptanedioate gamma-ligase (ADP-forming) (EC 6.3.2.13), encoded by BAXH7_01948.
- H(+) + ADP + phosphate + UDP-N-acetylmuramoyl-L-alanyl-D-glutamate(4-) ⇌ UDP-N-acetylmuramoyl-L-alaninate(3-) + ATP + D-glutamate in the intracellular. UDP-N-acetylmuramoyl-L-alanine:D-glutamate ligase(ADP-forming) (EC 6.3.2.9), encoded by BAXH7_01946.
- H(+) + UDP-N-acetylmuramoyl-L-alaninate(3-) + ADP + phosphate ⇌ ATP + L-alanine zwitterion + UDP-N-acetyl-alpha-D-muramate in the intracellular. UDP-N-acetylmuramate:L-alanine ligase (ADP-forming) (EC 6.3.2.8), encoded by BAXH7_03002.
- H(+) + NADH(2-) + UDP-N-acetyl-3-O-(1-carboxylatovinyl)-alpha-D-glucosamine ⇌ UDP-N-acetyl-alpha-D-muramate + NAD(+) in the intracellular. UDP-N-acetylmuramate:NADP+ oxidoreductase (EC 1.1.1.158), encoded by BAXH7_01943.
- H(+) + UDP-N-acetyl-3-O-(1-carboxylatovinyl)-alpha-D-glucosamine + NADPH ⇌ NADP(+) + UDP-N-acetyl-alpha-D-muramate in the intracellular. UDP-N-acetylmuramate:NADP+ oxidoreductase (EC 1.1.1.158), encoded by BAXH7_01943.
- H2O + Undecaprenyl diphosphate ⇌ H(+) + ditrans,octacis-undecaprenyl phosphate + phosphate in the intracellular. undecaprenyl-diphosphate phosphohydrolase (EC 3.6.1.27), encoded by BAXH7_03161.
- undecaprenyldiphosphonato-N-acetylmuramoyl-L-alanyl-D-gamma-glutamyl-L-lysyl-D-alanyl-D-alanine + UMP(2-) ⇌ UDP-N-acetyl-alpha-D-muramoyl-L-alanyl-gamma-D-glutamyl-L-lysyl-D-alanyl-D-alanine + ditrans,octacis-undecaprenyl phosphate in the intracellular. UDPMurAc(oyl-L-Ala-D-gamma-Glu-L-Lys-D-Ala-D-Ala):undecaprenyl-phosphate phospho-N-acetylmuramoyl-pentapeptide-transferase (EC 2.7.8.13), encoded by BAXH7_01947.
- UDP-N-acetylmuramoyl-L-alanyl-D-glutamyl-6-carboxy-L-lysyl-D-alanyl-D-alanine + ditrans,octacis-undecaprenyl phosphate ⇌ N-acetylmuramoyl-L-alanyl-D-glutamyl-meso-2,6-diaminopimelyl-D-alanyl-D-alanine-diphosphoundecaprenol + UMP(2-) in the intracellular. UDP-N-acetylmuramoyl-L-alanyl-gamma-D-glutamyl-meso-2,6-diaminopimeloyl-D-alanyl-D-alanine:undecaprenyl-phosphate phospho-N-acetylmuramoyl-pentapeptide-transferase (EC 2.7.8.13), encoded by BAXH7_01947.
- H(+) + N-acetylmuramoyl-L-alanyl-D-glutamyl-meso-2,6-diaminopimelyl-D-alanyl-D-alanine-diphosphoundecaprenyl-N-acetylglucosamine + UDP ⇌ N-acetylmuramoyl-L-alanyl-D-glutamyl-meso-2,6-diaminopimelyl-D-alanyl-D-alanine-diphosphoundecaprenol + UDP-N-acetyl-alpha-D-glucosamine(2-) in the intracellular. UDP-N-acetyl-D-glucosamine:undecaprenyl-diphospho-N-acetylmuramoyl-L-alanyl-gamma-D-glutamyl-meso-2,6-diaminopimeloyl-D-alanyl-D-alanine 4-beta-N-acetylglucosaminlytransferase (EC 2.4.1.227), encoded by BAXH7_01944.
- UDP-N-acetyl-alpha-D-glucosamine(2-) + phosphoenolpyruvate ⇌ UDP-N-acetyl-3-O-(1-carboxylatovinyl)-alpha-D-glucosamine + phosphate in the intracellular. Phosphoenolpyruvate:UDP-N-acetyl-D-glucosamine 1-carboxyvinyl-transferase (EC 2.5.1.7), encoded by BAXH7_03811 or BAXH7_03848.
- H(+) + undecaprenyldiphosphonato-N-acetyl-(N-acetylglucosaminyl)muramoyl-L-alanyl-gamma-D-glutamyl-L-lysyl-D-alanyl-D-alanine + UDP ⇌ undecaprenyldiphosphonato-N-acetylmuramoyl-L-alanyl-D-gamma-glutamyl-L-lysyl-D-alanyl-D-alanine + UDP-N-acetyl-alpha-D-glucosamine(2-) in the intracellular. UDP-N-acetyl-D-glucosamine:N-acetyl-alpha-D-muramyl(oyl-L-Ala-gamma-D-Glu-L-Lys-D-Ala-D-Ala)-diphosphoundecaprenol 4-beta-N-acetylglucosaminlytransferase (EC 2.4.1.227), encoded by BAXH7_01944.

Genes: BAXH7_00458, BAXH7_01948, BAXH7_03002, BAXH7_01946, BAXH7_00457, BAXH7_03811, BAXH7_03848, BAXH7_01943, BAXH7_03161, BAXH7_01944, BAXH7_01947